# Nitrotoluene degradation - Zymomonas mobilis subsp. mobilis ZM4
KEGG pathway zmo00633
Organism: Zymomonas mobilis subsp. mobilis ZM4 (Prokaryotes > Bacteria > Alphaproteobacteria > Zymomonas)
The steps and any description are KEGG's general ones. This genome's genes are matched to them by orthology.
Class: Metabolism > Xenobiotics biodegradation and metabolism

[Reactions]
- Trinitrotoluene => 4-Hydroxylamino-2,6-dinitrotoluene. Trinitrotoluene + 2 NADPH + 2 H+ <=> 4-Hydroxylamino-2,6-dinitrotoluene + 2 NADP+ + H2O (R08014, EC 1.-.-.-). Catalysed by N-ethylmaleimide reductase: ZMO1885.
- Trinitrotoluene => 4-Hydroxylamino-2,6-dinitrotoluene. Trinitrotoluene + 2 NADH + 2 H+ <=> 4-Hydroxylamino-2,6-dinitrotoluene + 2 NAD+ + H2O (R08017, EC 1.-.-.-). Catalysed by N-ethylmaleimide reductase: ZMO1885.
- Trinitrotoluene => 2-Hydroxylamino-4,6-dinitrotoluene. Trinitrotoluene + 2 NADH + 2 H+ <=> 2-Hydroxylamino-4,6-dinitrotoluene + 2 NAD+ + H2O (R08042, EC 1.-.-.-). Catalysed by N-ethylmaleimide reductase: ZMO1885.
